One subsystem of model_modified (SysBioChalmers/EnzymeConstrained_humanModels), a genome-scale metabolic model of Homo sapiens: 66 reactions and 57 genes.

1. HMR_4030, EC 2.7.4.6
   ADP + CTP <-> ATP + CDP  (mitochondria)
   Genes: NME1-NME2 or NME3 or NME7 or NME6 or NME1 or NME2
   Evidence: PMID 132087

2. HMR_4670, EC 2.7.4.6
   ADP + dCTP <-> ATP + dCDP  (cytosol)
   Genes: NME1-NME2 or NME3 or NME7 or NME6 or NME1 or NME2
   Evidence: PMID 11768308, 2546816, 2832402

3. HMR_4512, EC 2.7.4.14
   ADP + dCDP <-> ATP + dCMP  (cytosol)
   Genes: CMPK1
   Evidence: PMID 10462544, 11912132

4. HMR_4510, EC 3.1.3.5
   dCMP + H2O -> deoxycytidine + Pi  (cytosol)
   Genes: NT5C2 or NT5C3A or NT5C or NT5E or NT5C3B or RBAK or NT5M
   Evidence: PMID 11690631, 17405878, 6284244, 7999131

5. HMR_4513, EC 2.7.1.74
   ATP + deoxycytidine -> ADP + dCMP + H+  (cytosol)
   Genes: DCK
   Evidence: PMID 12036920, 1657002, 213049, 8399394, 9342341, 9593124

6. HMR_4514, EC 3.5.4.14
   deoxycytidine + H2O -> deoxyuridine + NH3  (cytosol)
   Genes: CDA

7. HMR_6623, EC 2.7.1.21
   deoxyuridine + dGTP -> dGDP + dUMP + H+  (cytosol)
   Genes: TK1
   Evidence: PMID 11812127

8. HMR_4642, EC 3.1.3.-
   dUMP + H2O -> deoxyuridine + Pi  (cytosol)
   Genes: NT5C or NT5M

9. HMR_4644, EC 2.1.1.45
   5,10-methylene-THF + dUMP <-> dihydrofolate + dTMP  (cytosol)
   Genes: TYMS
   Evidence: PMID 15375535, 15992031, 34155, 3567221, 8621617

10. HMR_4056, EC 3.1.3.5, 3.1.3.35
   dTMP + H2O -> Pi + thymidine  (cytosol)
   Genes: NT5C2 or NT5C3A or NT5C or NT5E or NT5C3B or RBAK or NT5M
   Evidence: PMID 14235544, 15262124, 15990964

11. HMR_4485, EC 2.4.2.1, 2.4.2.4
   2-deoxy-D-ribose-1-phosphate + thymine <-> Pi + thymidine  (cytosol)
   Genes: TYMP or PNP
   Evidence: PMID 15262124, 15990964

12. HMR_4637, EC 2.7.4.12, 2.7.4.9
   ADP + dTDP <-> ATP + dTMP  (cytosol)
   Genes: DTYMK
   Evidence: PMID 8845311

13. HMR_4673, EC 2.7.4.6
   ADP + dUTP <-> ATP + dUDP  (cytosol)
   Genes: NME1-NME2 or NME3 or NME7 or NME6 or NME1 or NME2
   Evidence: PMID 132087

14. HMR_4675, EC 2.7.4.6
   ATP + dUDP -> ADP + dUTP  (mitochondria)
   Genes: NME1-NME2 or NME3 or NME7 or NME6 or NME1 or NME2
   Evidence: PMID 132087

15. HMR_4643, EC 3.6.1.23, 3.6.1.19
   dUTP + H2O -> dUMP + H+ + PPi  (mitochondria)
   Genes: ITPA or DUT
   Evidence: PMID 8631816

16. HMR_6621, EC 1.17.4.1
   dUTP + H2O + oxidized thioredoxin <-> thioredoxin + UTP  (mitochondria)
   Genes: (TXN2 or TXN) and RRM2B and RRM1 and RRM2
   Evidence: PMID 6997299, 8483833

17. Ribonucleoside-Diphosphate Reductase, EC 1.17.4.1
   thioredoxin + UTP <-> dUTP + H2O + mitooxidized thioredoxin  (mitochondria)
   Evidence: PMID 6997299, 8483833

18. HMR_6615, EC 2.7.4.6
   dADP + dTTP <-> dATP + dTDP  (mitochondria)
   Genes: NME1-NME2 or NME3 or NME7 or NME6 or NME1 or NME2
   Evidence: PMID 3026468

19. HMR_6612, EC 2.7.4.9
   dADP + dTDP <-> dATP + dTMP  (mitochondria)
   Genes: DTYMK
   Evidence: PMID 8024690

20. HMR_4484, EC 3.1.3.5, 3.1.3.35
   dTMP + H2O -> Pi + thymidine  (mitochondria)
   Genes: NT5C2 or NT5C3A or NT5C or NT5E or NT5C3B or RBAK or NT5M
   Evidence: PMID 14235544, 15262124, 15990964

21. DTMP Kinase in Mitochondria, EC 2.7.4.12, 2.7.4.13, 2.7.4.9
   ATP + dTMP -> ADP + dTDP  (mitochondria)
   Genes: DTYMK
   Evidence: PMID 17403938

22. HMR_6616, EC 2.7.4.6
   dADP + dTTP <-> dATP + dTDP  (nucleus)
   Genes: NME1-NME2 or NME3 or NME7 or NME6 or NME1 or NME2
   Evidence: PMID 3026468

23. HMR_3931, EC 1.8.1.9
   H+ + NADPH + oxidized thioredoxin -> NADP+ + thioredoxin  (cytosol)
   Genes: TXNRD2 or TXNRD3 or TXNRD1
   Evidence: PMID 10462449, 11060283, 15110392

24. HMR_4008, EC 2.7.4.14, 2.7.4.4
   ADP + UDP <-> ATP + UMP  (cytosol)
   Genes: CMPK1
   Evidence: PMID 10462544, 11912132, 132087, 7581800, 8867780

25. HMR_3970, EC 3.1.3.5
   H2O + UMP -> Pi + uridine  (cytosol)
   Genes: NT5C2 or NT5C3A or NT5C or NT5E or NT5C3B or NT5M

26. HMR_3969, EC 2.7.1.48
   ITP + uridine -> H+ + IDP + UMP  (cytosol)
   Genes: UCK1 or UCK2

27. HMR_4579, EC 2.4.2.3
   Pi + uridine <-> ribose-1-phosphate + uracil  (cytosol)
   Genes: UPP1
   Evidence: PMID 8339277

28. HMR_4343, EC 2.4.2.9
   PRPP + uracil -> PPi + UMP  (cytosol)
   Genes: UPRT

29. HMR_4345, EC 1.3.1.2
   5,6-Dihydrouracil + NADP+ <-> H+ + NADPH + uracil  (cytosol)
   Genes: DPYD
   Evidence: PMID 15450176, 8429016

30. HMR_5299, EC 2.7.1.48
   ATP + uridine -> ADP + H+ + UMP  (cytosol)
   Genes: UCK1 or UCK2 or UCKL1
   Evidence: PMID 11306702, 9923963

31. HMR_5352, EC 2.7.1.48
   dUTP + uridine -> dUDP + H+ + UMP  (cytosol)
   Genes: UCK1 or UCK2 or UCKL1
   Evidence: PMID 11306702, 11494055, 64250, 9923963

32. HMR_4034, EC 6.3.5.5
   2 ATP + glutamine + H2O + HCO3- -> 2 ADP + carbamoyl-phosphate + glutamate + 2 H+ + Pi  (cytosol)
   Genes: CAD
   Evidence: PMID 2472341, 29209, 8089153

33. HMR_4050, EC 2.1.3.2
   H+ + N-carbamoyl-L-aspartate + Pi <-> aspartate + carbamoyl-phosphate  (cytosol)
   Genes: CAD
   Evidence: PMID 13319326, 29209

34. HMR_4036, EC 4.1.1.23
   H+ + orotidine-5-phosphate -> CO2 + UMP  (cytosol)
   Genes: UMPS
   Evidence: PMID 856170, 8631878, 9042911

35. HMR_4059, EC 3.6.1.5, 3.6.1.6
   H2O + UDP -> H+ + Pi + UMP  (endoplasmic reticulum)
   Genes: ENTPD1 or CANT1 or ENTPD5 or ENTPD4 or ENTPD6
   Evidence: PMID 10858452

36. HMR_4060, EC 3.6.1.5, 3.6.1.6
   H2O + UDP -> H+ + Pi + UMP  (extracellular)
   Genes: ENTPD1 or CANT1 or ENTPD5 or ENTPD4 or ENTPD6
   Evidence: PMID 10858452

37. HMR_4127, EC 3.6.1.8, 3.6.1.9, 3.6.1.45
   H2O + UDP-glucose -> glucose-1-phosphate + 2 H+ + UMP  (cytosol)
   Genes: NUDT14 or ENPP1
   Evidence: PMID 11579996, 11946484, 12429023, 12846830, 1315502, 2822037, 2848456, 3001038, 4403504, 7532398, 7860751, 8001561

38. HMR_4177, EC 3.1.3.5
   CMP + H2O -> cytidine + Pi  (cytosol)
   Genes: NT5C2 or NT5C3A or NT5C or NT5E or NT5C3B or RBAK or NT5M
   Evidence: PMID 7479738

39. HMR_4182, EC 2.7.1.-
   cytidine + GTP -> CMP + GDP + H+  (cytosol)
   Genes: FAM20B or FN3KRP or NOL9 or FGGY

40. HMR_4580, EC 3.5.4.5
   cytidine + H2O -> NH3 + uridine  (cytosol)
   Genes: CDA
   Evidence: PMID 17066440, 17560270, 17640070, 17672864, 18306229

41. HMR_4676, EC 2.7.1.48
   cytidine + dUTP -> CMP + dUDP + H+  (cytosol)
   Genes: UCK1 or UCK2 or UCKL1
   Evidence: PMID 11306702, 9923963

42. HMR_4179, EC 3.1.3.5
   CMP + H2O -> cytidine + Pi  (extracellular)
   Genes: NT5C2 or NT5C3A or NT5C or NT5E or NT5C3B or RBAK or NT5M
   Evidence: PMID 7479738

43. HMR_4192, EC 3.6.1.5
   CTP + H2O -> CDP + H+ + Pi  (extracellular)
   Genes: ENTPD1
   Evidence: PMID 15652174, 16752921, 17095758

44. HMR_4183, EC 3.6.1.5
   CDP + H2O -> CMP + H+ + Pi  (extracellular)
   Genes: ENTPD1
   Evidence: PMID 15652174, 16752921, 17095758

45. HMR_4210, EC 2.7.1.40
   H+ + PEP + UDP -> pyruvate + UTP  (cytosol)
   Genes: PKM
   Evidence: PMID 1009117, 7154942

46. HMR_6627, EC 2.7.1.40
   dTDP + H+ + PEP <-> dTTP + pyruvate  (cytosol)
   Genes: PKM
   Evidence: PMID 8967971, 10585400

47. HMR_6614, EC 2.7.4.6
   dADP + dTTP <-> dATP + dTDP  (cytosol)
   Genes: NME1-NME2 or NME3 or NME7 or NME6 or NME1 or NME2
   Evidence: PMID 3026468

48. HMR_4635, EC 2.7.4.6
   ADP + dTTP <-> ATP + dTDP  (cytosol)
   Genes: NME1-NME2 or NME3 or NME7 or NME6 or NME1 or NME2
   Evidence: PMID 132087

49. HMR_4006, EC 2.7.4.6
   ADP + UTP <-> ATP + UDP  (cytosol)
   Genes: NME1-NME2 or NME3 or NME7 or NME6 or NME1 or NME2
   Evidence: PMID 132087

50. HMR_4032, EC 6.3.4.2
   ATP + NH3 + UTP -> ADP + CTP + H+ + Pi  (cytosol)
   Genes: CTPS2 or CTPS1
   Evidence: PMID 10064135, 7695960, 8365402, 932036

51. HMR_4028, EC 2.7.4.6
   ADP + CTP <-> ATP + CDP  (cytosol)
   Genes: NME1-NME2 or NME3 or NME7 or NME6 or NME1 or NME2
   Evidence: PMID 132087

52. HMR_4194, EC 6.3.4.2
   ATP + glutamine + H2O + UTP -> ADP + CTP + glutamate + 2 H+ + Pi  (cytosol)
   Genes: CTPS2 or CTPS1
   Evidence: PMID 16820675, 932036

53. HMR_4211, EC 3.6.1.19
   H2O + UTP -> H+ + PPi + UMP  (extracellular)
   Genes: ITPA
   Evidence: PMID 15652174, 16752921, 17095758

54. HMR_4346, EC 3.5.2.2
   5,6-Dihydrouracil + H2O -> 3-ureidopropionate + H+  (cytosol)
   Genes: DPYSL2 or DPYSL3
   Evidence: PMID 2827580

55. HMR_4470, EC 1.3.1.2
   H+ + NADH + thymine -> dihydrothymine + NAD+  (cytosol)
   Genes: DPYD
   Evidence: PMID 1260500, 8615641

56. HMR_4471, EC 1.3.1.2
   H+ + NADH + thymine -> dihydrothymine + NAD+  (mitochondria)
   Genes: DPYD
   Evidence: PMID 1260500, 8615641

57. HMR_4472, EC 1.3.1.2
   H+ + NADPH + thymine -> dihydrothymine + NADP+  (cytosol)
   Genes: DPYD
   Evidence: PMID 15450176

58. HMR_4577, EC 2.4.2.10
   orotidine-5-phosphate + PPi <-> orotate + PRPP  (cytosol)
   Genes: UMPS
   Evidence: PMID 6338005

59. HMR_4575, EC 1.3.5.2, 1.3.1.14
   (S)-dihydroorotate [cytosol] + ubiquinone [mitochondria] <-> orotate [cytosol] + ubiquinol [mitochondria]
   Genes: DHODH
   Evidence: PMID 184741, 199900, 216313, 2540819, 3733756, 6186531, 7196415, 8925840, 9179295

60. HMR_4608, EC 3.5.2.3
   (S)-dihydroorotate + H2O <-> H+ + N-carbamoyl-L-aspartate  (cytosol)
   Genes: CAD
   Evidence: PMID 2903106, 4831620

61. HMR_6622, EC 1.17.4.1
   thioredoxin + UTP -> dUTP + H2O + oxidized thioredoxin  (nucleus)
   Genes: (TXN2 or TXN) and RRM2B and RRM1 and RRM2
   Evidence: PMID 6997299, 8483833

62. HMR_6624, EC 2.7.1.21
   deoxyuridine + dGTP -> dGDP + dUMP + H+  (mitochondria)
   Genes: TK2
   Evidence: PMID 11812127

63. HMR_8072
   2-deoxy-D-ribose-1-phosphate + H2O -> deoxyribose + Pi  (cytosol)

64. 2-Deoxyguanosine 5-Triphosphate Pyrophosphohydrolase, EC 3.6.1.19
   H2O + dGTP <-> H+ + PPi + dGMP  (extracellular)
   Genes: ITPA
   Evidence: PMID 15652174, 16752921, 17095758

65. DTTP Nucleotidohydrolase, EC 3.6.1.39
   H2O + dTTP <-> H+ + Pi + dTDP  (extracellular)
   Genes: ENTPD1
   Evidence: PMID 1320895, 6097526, 6297538

66. DTDP Diphosphohydrolase, EC 3.6.1.5
   H2O + dTDP <-> H+ + Pi + dTMP  (extracellular)
   Genes: ENTPD1
   Evidence: PMID 15652174, 16752921, 17095758

Subsystem: Pyrimidine metabolism